Amino sugar and nucleotide sugar metabolism - Actinoplanes sp. NBRC 14428
KEGG pathway actr00520
Organism: Actinoplanes sp. NBRC 14428 (Prokaryotes > Bacteria > Actinomycetota > Actinoplanes)
Derived from the reference map by orthology, which does not show that the pathway is active here.
Class: Metabolism > Glycan biosynthesis and metabolism

UDP-MurNAc biosynthesis, Fru-6P => UDP-MurNAc (module M00995, complete in this genome):
1. D-Fructose 6-phosphate => D-Glucosamine 6-phosphate. L-Glutamine + D-Fructose 6-phosphate <=> L-Glutamate + D-Glucosamine 6-phosphate (R00768, EC 2.6.1.16). Catalysed by glutamine---fructose-6-phosphate transaminase (isomerizing): glmS (Asp14428_37930), Asp14428_58280.
2. D-Glucosamine 6-phosphate <=> alpha-D-Glucosamine 1-phosphate. alpha-D-Glucosamine 1-phosphate <=> D-Glucosamine 6-phosphate (R02060, EC 5.4.2.10). Catalysed by phosphoglucosamine mutase: glmM (Asp14428_37970).
3. alpha-D-Glucosamine 1-phosphate => N-Acetyl-alpha-D-glucosamine 1-phosphate. Acetyl-CoA + alpha-D-Glucosamine 1-phosphate <=> CoA + N-Acetyl-alpha-D-glucosamine 1-phosphate (R05332, EC 2.3.1.157). Catalysed by bifunctional UDP-N-acetylglucosamine pyrophosphorylase / glucosamine-1-phosphate N-acetyltransferase: glmU (Asp14428_54390).
4. N-Acetyl-alpha-D-glucosamine 1-phosphate => UDP-N-acetyl-alpha-D-glucosamine. UTP + N-Acetyl-alpha-D-glucosamine 1-phosphate <=> Diphosphate + UDP-N-acetyl-alpha-D-glucosamine (R00416, EC 2.7.7.23). Catalysed by bifunctional UDP-N-acetylglucosamine pyrophosphorylase / glucosamine-1-phosphate N-acetyltransferase: glmU.
5. UDP-N-acetyl-alpha-D-glucosamine => UDP-N-acetyl-3-(1-carboxyvinyl)-D-glucosamine. Phosphoenolpyruvate + UDP-N-acetyl-alpha-D-glucosamine <=> UDP-N-acetyl-3-(1-carboxyvinyl)-D-glucosamine + Orthophosphate (R00660, EC 2.5.1.7). Catalysed by UDP-N-acetylglucosamine 1-carboxyvinyltransferase: murA_1 (Asp14428_26520), murA_2 (Asp14428_59760).
6. UDP-N-acetyl-3-(1-carboxyvinyl)-D-glucosamine => UDP-N-acetylmuramate. UDP-N-acetylmuramate + NAD+ <=> UDP-N-acetyl-3-(1-carboxyvinyl)-D-glucosamine + NADH + H+ (R03191, EC 1.3.1.98). Catalysed by UDP-N-acetylmuramate dehydrogenase: murB (Asp14428_52610). Alternatively: UDP-N-acetylmuramate + NADP+ <=> UDP-N-acetyl-3-(1-carboxyvinyl)-D-glucosamine + NADPH + H+ (R03192, EC 1.3.1.98). Catalysed by UDP-N-acetylmuramate dehydrogenase: murB.

UDP-Glc biosynthesis, Glc => UDP-Glc (module M00549, complete in this genome):
1. alpha-D-Glucose => alpha-D-Glucose 6-phosphate. ATP + alpha-D-Glucose <=> ADP + alpha-D-Glucose 6-phosphate (R01786, EC 2.7.1.2). Catalysed by glucokinase: Asp14428_80440, Asp14428_26080, Asp14428_51960. Alternatively: Polyphosphate + alpha-D-Glucose <=> Polyphosphate + alpha-D-Glucose 6-phosphate (R02189, EC 2.7.1.63). Catalysed by polyphosphate glucokinase: Asp14428_64560, Asp14428_78100.
2. alpha-D-Glucose 6-phosphate <=> D-Glucose 1-phosphate. D-Glucose 1-phosphate <=> alpha-D-Glucose 6-phosphate (R00959, EC 5.4.2.2). Catalysed by phosphoglucomutase: Asp14428_04290.
3. D-Glucose 1-phosphate <=> UDP-glucose. UTP + D-Glucose 1-phosphate <=> Diphosphate + UDP-glucose (R00289, EC 2.7.7.9). Catalysed by UTP--glucose-1-phosphate uridylyltransferase: Asp14428_54010.

GDP-Man biosynthesis, Fru-6P => GDP-Man (module M01000, complete in this genome):
1. D-Fructose 6-phosphate <=> D-Mannose 6-phosphate. D-Mannose 6-phosphate <=> D-Fructose 6-phosphate (R00772, EC 5.3.1.8). Catalysed by mannose-6-phosphate isomerase: Asp14428_35770; glucose/mannose-6-phosphate isomerase: Asp14428_35790.
2. D-Mannose 6-phosphate <=> D-Mannose 1-phosphate (R01818, EC 5.4.2.8). Catalysed by phosphomannomutase: manB (Asp14428_35810), Asp14428_54870.
3. D-Mannose 1-phosphate <=> GDP-mannose. GTP + D-Mannose 1-phosphate <=> Diphosphate + GDP-mannose (R00885, EC 2.7.7.13). Catalysed by mannose-1-phosphate guanylyltransferase: Asp14428_35980.

UDP-Gal biosynthesis, Gal => UDP-Gal (module M00554, complete in this genome):
1. alpha-D-Galactose => alpha-D-Galactose 1-phosphate. ATP + alpha-D-Galactose <=> ADP + alpha-D-Galactose 1-phosphate (R01092, EC 2.7.1.6). Catalysed by galactokinase: galK (Asp14428_54550).
2. alpha-D-Galactose 1-phosphate <=> UDP-alpha-D-galactose. UDP-glucose + alpha-D-Galactose 1-phosphate <=> D-Glucose 1-phosphate + UDP-alpha-D-galactose (R00955, EC 2.7.7.12). Catalysed by UDPglucose--hexose-1-phosphate uridylyltransferase: galT (Asp14428_37210).

Further reactions:
* UDP-glucose => UDP-glucuronate. UDP-glucose + H2O + 2 NAD+ <=> UDP-glucuronate + 2 NADH + 2 H+ (R00286, EC 1.1.1.22). Catalysed by UDPglucose 6-dehydrogenase: Asp14428_76490, Asp14428_77830, Asp14428_11830, Asp14428_36080.
* UDP-glucose <=> UDP-alpha-D-galactose (R00291, EC 5.1.3.2). Catalysed by UDP-glucose 4-epimerase: Asp14428_12090, Asp14428_66750, Asp14428_53330, Asp14428_54560, Asp14428_57000.
* UDP-N-acetyl-alpha-D-glucosamine <=> UDP-N-acetyl-D-mannosamine (R00420, EC 5.1.3.14). Catalysed by UDP-N-acetylglucosamine 2-epimerase (non-hydrolysing): wecB (Asp14428_50010).
* Chitin => N-Acetyl-D-glucosamine. Chitin + H2O <=> N-Acetyl-D-glucosamine + Chitin (R01206, EC 3.2.1.14). Catalysed by chitinase: Asp14428_27670, Asp14428_58660, Asp14428_58840, Asp14428_25880, Asp14428_27380.
* N-Acetyl-D-glucosamine 6-phosphate => D-Glucosamine 6-phosphate. N-Acetyl-D-glucosamine 6-phosphate + H2O <=> D-Glucosamine 6-phosphate + Acetate (R02059, EC 3.5.1.25). Catalysed by N-acetylglucosamine-6-phosphate deacetylase: nagA (Asp14428_51950).
* Chitosan => D-Glucosaminide. Chitosan + H2O <=> D-Glucosaminide + Chitosan (R02833, EC 3.2.1.132). Catalysed by chitosanase: Asp14428_51640, Asp14428_58090.
* Chitin => Chitobiose. Chitin + H2O <=> Chitobiose + Chitin (R02334, EC 3.2.1.14). Catalysed by chitinase: Asp14428_27670, Asp14428_58660, Asp14428_58840, Asp14428_25880, Asp14428_27380.
* Chitobiose => N-Acetyl-D-glucosamine. Chitobiose + H2O <=> 2 N-Acetyl-D-glucosamine (R00022, EC 3.2.1.52). Catalysed by beta-N-acetylhexosaminidase: Asp14428_71090, Asp14428_60130, Asp14428_65140; hexosaminidase: Asp14428_71850, Asp14428_32190, Asp14428_50490.
* alpha-D-Glucose 6-phosphate <=> beta-D-Fructose 6-phosphate (R02740, EC 5.3.1.9). Catalysed by glucose-6-phosphate isomerase: pgi (Asp14428_00670); glucose/mannose-6-phosphate isomerase: Asp14428_35790.
* alpha-D-Glucose 6-phosphate <=> D-Fructose 6-phosphate (R13199, EC 5.3.1.9). Catalysed by glucose-6-phosphate isomerase: pgi; glucose/mannose-6-phosphate isomerase: Asp14428_35790.
* D-Glucose 1-phosphate <=> ADP-glucose. ATP + D-Glucose 1-phosphate <=> Diphosphate + ADP-glucose (R00948, EC 2.7.7.27). Catalysed by glucose-1-phosphate adenylyltransferase: glgC (Asp14428_07440).
* Arabinan => L-Arabinose. Arabinan + H2O <=> Arabinan + L-Arabinose (R01762, EC 3.2.1.55). Catalysed by alpha-L-arabinofuranosidase: Asp14428_72850, Asp14428_54480.
* D-Fructose => D-Fructose 6-phosphate. ATP + D-Fructose <=> ADP + D-Fructose 6-phosphate (R00760, EC 2.7.1.4). Catalysed by fructokinase: Asp14428_23550.

Other genes on the map:
* Asp14428_12110: hypothetical protein [K02472; EC 1.1.1.336]
* Asp14428_57080: nucleotide sugar dehydrogenase [K13015; EC 1.1.1.136]
* Asp14428_61750: UDP-N-acetyl-D-glucosamine dehydrogenase [K13015; EC 1.1.1.136]
* Asp14428_12130: acetylglucosamine-1-phosphate uridylyltransferase [K13018; EC 2.3.1.201]
* rkpL (Asp14428_41440): UDP-N-acetylglucosamine 4,6-dehydratase (inverting) [K15894; EC 4.2.1.115]
* wbjB (Asp14428_57050): UDP-glucose 4-epimerase [K15894; EC 4.2.1.115]
* Asp14428_46670: NAD-dependent epimerase [K12454; EC 5.1.3.10]

Modules complete in this genome:
* UDP-Glc biosynthesis, Glc => UDP-Glc (M00549)
* UDP-Gal biosynthesis, Gal => UDP-Gal (M00554)
* UDP-GlcNAc biosynthesis, prokaryotes, Fru-6P => UDP-GlcNAc (M00909)
* UDP-MurNAc biosynthesis, Fru-6P => UDP-MurNAc (M00995)
* GDP-Man biosynthesis, Fru-6P => GDP-Man (M01000)
